One subsystem of Block_7_Print_Model (tkn-tub/bioelectrodynamics), a genome-scale metabolic model of Homo sapiens: 3 reactions.
The model file names no subsystems; reactions are grouped by the subsystem or pathway that their identifiers have in BiGG, VMH, KEGG or MetaCyc, so a group may be only a fragment of its pathway.

reaction | equation | compartment | EC | gene rule | PMID
Transport of dGTP into Mitochondria | Deoxyguanosine-5'-Triphosphate [cytoplasm] → Deoxyguanosine-5'-Triphosphate [mitochondrion] | several | - | - | -
Transport of Glycolate, Mitochondrial | Glycolate [mitochondrion] → Glycolate [cytoplasm] | several | - | - | -
Transport of NAD into Mitochondria | NAD+ [cytoplasm] → NAD+ [mitochondrion] | several | - | - | -

Subsystem: Transport, mitochondria